Path2Models BMID000000140384: Reactions with no subsystem (part 4 of 7)
Organism: Mycobacterium africanum (strain GM041182)
892 reactions and 619 genes.

- H(+) + NADH(2-) + a trans oct-2-enoyl-[acp] <-> an octanoyl-[acp] + NAD(+) in the intracellular. MNXR23950_i (EC 1.3.1.9), encoded by MetaCyc_GJCK_1523_MONOMER.
- H(+) + NADPH + a trans oct-2-enoyl-[acp] <-> NADP(+) + an octanoyl-[acp] in the intracellular. MNXR23869_i (EC 1.3.1.39), encoded by MetaCyc_GJCK_2558_MONOMER or MetaCyc_GJCK_3752_MONOMER.
- CO(2) + a 3-oxo-decanoyl-[acp] + holo-[acyl-carrier protein] <-> an octanoyl-[acp] + a malonyl-[acp] in the intracellular. MNXR37882_i (EC 2.3.1.41), encoded by MetaCyc_GJCK_541_MONOMER or MetaCyc_GJCK_2269_MONOMER or MetaCyc_GJCK_2270_MONOMER.
- H(+) + an octanoyl-[acp] + malonyl-CoA <-> CoA + CO(2) + a 3-oxo-decanoyl-[acp] in the intracellular. MNXR63794_i (EC 2.3.1.41), encoded by MetaCyc_GJCK_2558_MONOMER or MetaCyc_GJCK_3752_MONOMER or MetaCyc_GJCK_541_MONOMER or MetaCyc_GJCK_2269_MONOMER or MetaCyc_GJCK_2270_MONOMER.
- H(+) + NADPH + a 3-oxo-decanoyl-[acp] <-> NADP(+) + an (R)-3-hydroxydecanoyl-[acp] in the intracellular. MNXR23871_i (EC 1.1.1.100), encoded by MetaCyc_GJCK_2558_MONOMER or MetaCyc_GJCK_3752_MONOMER.
- H2O + a trans-Δ2-decenoyl-[acp] <-> an (R)-3-hydroxydecanoyl-[acp] in the intracellular. MNXR20342_i (EC 4.2.1.59), no gene assigned.
- H(+) + NADPH + a trans hex-2-enoyl-[acp] <-> NADP(+) + a hexanoyl-[acp] in the intracellular. MNXR23866_i (EC 1.3.1.39), encoded by MetaCyc_GJCK_2558_MONOMER or MetaCyc_GJCK_3752_MONOMER.
- H(+) + NADH(2-) + a trans hex-2-enoyl-[acp] <-> a hexanoyl-[acp] + NAD(+) in the intracellular. MNXR23949_i (EC 1.3.1.9), no gene assigned.
- CO(2) + a 3-oxo-octanoyl-[acp] + holo-[acyl-carrier protein] <-> a malonyl-[acp] + a hexanoyl-[acp] in the intracellular. MNXR37881_i (EC 2.3.1.41), encoded by MetaCyc_GJCK_541_MONOMER or MetaCyc_GJCK_2269_MONOMER or MetaCyc_GJCK_2270_MONOMER.
- CO(2) + a 3-oxo-myristoyl-[acp] + holo-[acyl-carrier protein] <-> a dodecanoyl-[acp] + a malonyl-[acp] in the intracellular. MNXR37884_i (EC 2.3.1.41), encoded by MetaCyc_GJCK_541_MONOMER or MetaCyc_GJCK_2269_MONOMER or MetaCyc_GJCK_2270_MONOMER.
- a malonyl-[acp] + a cis,cis-delta19-37-C56:2-[acp] <-> a cis,cis-delta21,39-3-oxo-C58:2-[acp] + CO(2) + holo-[acyl-carrier protein] in the intracellular. MNXR64071_i (EC 2.3.1.179), no gene assigned.
- H(+) + a cis,cis-delta21,39-3-oxo-C58:2-[acp] + NADPH <-> a cis,cis-delta21,39-3-hydroxyC58:2-[acp] + NADP(+) in the intracellular. MNXR64074_i (EC 1.1.1.100), encoded by MetaCyc_GJCK_243_MONOMER or MetaCyc_GJCK_1390_MONOMER or MetaCyc_GJCK_1522_MONOMER.
- a cis,cis-delta21,39-3-hydroxyC58:2-[acp] <-> a trans-delta2-cis,cis-delta21,39-C58:3-[acp] + H2O in the intracellular. MNXR24560_i, no gene assigned.
- H(+) + NADH(2-) + a trans-delta2-cis,cis-delta21,39-C58:3-[acp] <-> a cis,cis-delta21,39-C58:2-[acp] + NAD(+) in the intracellular. MNXR64077_i (EC 1.3.1.-), no gene assigned.
- a cis-delta21-39-hydroxy-40-methyl-C59:1-[acp] <-> a cis,cis-delta21,39-C58:2-[acp] in the intracellular. MNXR24504_i (EC 2.1.1.-), no gene assigned.
- H(+) + NADH(2-) + a trans-2-enoyl-[acyl-carrier protein] <-> a 2,3,4-saturated fatty acyl-[acp] + NAD(+) in the intracellular. MNXR20330_i (EC 1.3.1.9), encoded by MetaCyc_GJCK_1523_MONOMER.
- H(+) + a trans-2-enoyl-[acyl-carrier protein] + NADPH <-> NADP(+) + a 2,3,4-saturated fatty acyl-[acp] in the intracellular. MNXR20331_i (EC 1.3.1.10), encoded by MetaCyc_GJCK_2558_MONOMER or MetaCyc_GJCK_3752_MONOMER.
- CO(2) + a 3-oxoacyl-[acp] + holo-[acyl-carrier protein] <-> a 2,3,4-saturated fatty acyl-[acp] + a malonyl-[acp] in the intracellular. MNXR36837_i (EC 2.3.1.41), encoded by MetaCyc_GJCK_2558_MONOMER or MetaCyc_GJCK_3752_MONOMER or MetaCyc_GJCK_541_MONOMER or MetaCyc_GJCK_2269_MONOMER or MetaCyc_GJCK_2270_MONOMER.
- a cis,cis-delta17,35-C54:2-[acp] + a malonyl-[acp] <-> a cis,cis-delta19,37-3-oxo-C56:2-[acp] + CO(2) + holo-[acyl-carrier protein] in the intracellular. MNXR64055_i (EC 2.3.1.179), no gene assigned.
- H(+) + a cis,cis-delta19,37-3-oxo-C56:2-[acp] + NADPH <-> a cis,cis-delta19,37-3-hydroxy-C56:2-[acp] + NADP(+) in the intracellular. MNXR64059_i (EC 1.1.1.100), encoded by MetaCyc_GJCK_243_MONOMER or MetaCyc_GJCK_1390_MONOMER or MetaCyc_GJCK_1522_MONOMER.
- a cis,cis-delta19,37-3-hydroxy-C56:2-[acp] <-> a trans-delta2-cis,cis-delta19,37-C56:3-[acp] + H2O in the intracellular. MNXR24528_i, no gene assigned.
- H(+) + NADH(2-) + a trans-delta2-cis,cis-delta19,37-C56:3-[acp] <-> NAD(+) + a cis,cis-delta19-37-C56:2-[acp] in the intracellular. MNXR64064_i (EC 1.3.1.-), no gene assigned.
- a cis-delta19-37-hydroxy-38-methyl-C57:1-[acp] <-> a cis,cis-delta19-37-C56:2-[acp] in the intracellular. MNXR24468_i (EC 2.1.1.-), no gene assigned.
- H(+) + NADH(2-) + a trans tetradec-2-enoyl-[acp] <-> a myristoyl-[acp] + NAD(+) in the intracellular. MNXR23953_i (EC 1.3.1.9), no gene assigned.
- H(+) + NADPH + a trans tetradec-2-enoyl-[acp] <-> NADP(+) + a myristoyl-[acp] in the intracellular. MNXR23880_i (EC 1.3.1.39), no gene assigned.
- H(+) + NADPH + a trans dodec-2-enoyl-[acp] <-> NADP(+) + a dodecanoyl-[acp] in the intracellular. MNXR23876_i (EC 1.3.1.39), encoded by MetaCyc_GJCK_2558_MONOMER or MetaCyc_GJCK_3752_MONOMER.
- H(+) + NADH(2-) + a trans dodec-2-enoyl-[acp] <-> a dodecanoyl-[acp] + NAD(+) in the intracellular. MNXR23952_i (EC 1.3.1.9), no gene assigned.
- H(+) + a dodecanoyl-[acp] + malonyl-CoA <-> CoA + CO(2) + a 3-oxo-myristoyl-[acp] in the intracellular. MNXR63796_i (EC 2.3.1.41), encoded by MetaCyc_GJCK_2558_MONOMER or MetaCyc_GJCK_3752_MONOMER or MetaCyc_GJCK_541_MONOMER or MetaCyc_GJCK_2269_MONOMER or MetaCyc_GJCK_2270_MONOMER.
- H(+) + NADPH + a 3-oxo-myristoyl-[acp] <-> NADP(+) + an (3R)-3-hydroxymyristoyl-[acp] in the intracellular. MNXR23878_i (EC 1.1.1.100), encoded by MetaCyc_GJCK_2558_MONOMER or MetaCyc_GJCK_3752_MONOMER.
- H2O + a trans tetradec-2-enoyl-[acp] <-> an (3R)-3-hydroxymyristoyl-[acp] in the intracellular. MNXR23879_i (EC 4.2.1.59), no gene assigned.
- H(+) + NADPH + precorrin-6A <-> NADP(+) + precorrin-6B in the intracellular. MNXR32099_i (EC 1.3.1.54), no gene assigned.
- glycolaldehyde + H(+) + NADPH <-> ethylene glycol + NADP(+) in the intracellular. RXN-14023, encoded by MetaCyc_GJCK_149_MONOMER or MetaCyc_GJCK_785_MONOMER or MetaCyc_GJCK_3074_MONOMER.
- H(+) + cobalt-precorrin-6A + NADPH <-> cobalt-precorrin-6B + NADP(+) in the intracellular. MNXR1262_i, no gene assigned.
- H(+) + S-adenosyl-L-homocysteine + cobalt-precorrin-7 <-> S-adenosyl-L-methionine + cobalt-precorrin-6B in the intracellular. MNXR17541_i (EC 2.1.1.-), no gene assigned.
- S-adenosyl-L-homocysteine + cobalt-precorrin-5A <-> S-adenosyl-L-methionine + cobalt-precorrin-4 in the intracellular. MNXR37817_i (EC 2.1.1.133), encoded by MetaCyc_GJCK_2100_MONOMER.
- H(+) + S-adenosyl-L-methionine + cobalt-precorrin-3 <-> S-adenosyl-L-homocysteine + cobalt-precorrin-4 in the intracellular. MNXR37816_i (EC 2.1.1.131), no gene assigned.
- precorrin-7: C44H52N4O14 + S-adenosyl-L-methionine <-> precorrin-8X(7-) + S-adenosyl-L-homocysteine + 2 H(+) in the intracellular. RXN-13826, no gene assigned.
- precorrin-6B + S-adenosyl-L-methionine <-> precorrin-7: C44H52N4O14 + S-adenosyl-L-homocysteine + CO(2) + 3 H(+) in the intracellular. RXN-13824, no gene assigned.
- H(+) + S-adenosyl-L-homocysteine + acetate + precorrin-6A <-> precorrin-5(8-) + S-adenosyl-L-methionine + H2O in the intracellular. MNXR32316_i (EC 2.1.1.152), no gene assigned.
- 5'-deoxy-5'-fluoroadenosine + L-methionine zwitterion <-> S-adenosyl-L-methionine + fluoride in the intracellular. S-adenosyl-L-methionine:fluoride adenosyltransferase (EC 2.5.1.63), no gene assigned. KEGG R09637.
- 5'-chloro-5'-deoxyadenosine + L-methionine zwitterion <-> S-adenosyl-L-methionine + Cl(-) in the intracellular. S-adenosyl-L-methionine:chloride adenosyltransferase (EC 2.5.1.94), no gene assigned. KEGG R09639.
- 2 H(+) + precorrin-4(8-) + S-adenosyl-L-homocysteine <-> S-adenosyl-L-methionine + precorrin-3B in the intracellular. MNXR36765_i (EC 2.1.1.131), encoded by MetaCyc_GJCK_2096_MONOMER.
- H(+) + precorrin-3A(7-) + S-adenosyl-L-homocysteine <-> S-adenosyl-L-methionine + precorrin-2(7-) in the intracellular. MNXR4115_i (EC 2.1.1.130), encoded by MetaCyc_GJCK_2096_MONOMER.
- 4 H(+) + cobalt-precorrin-2 <-> precorrin-2(7-) + Co(2+) in the intracellular. MNXR63613_i (EC 4.99.1.3), no gene assigned.
- S-adenosyl-L-homocysteine + precorrin-2(7-) <-> S-adenosyl-L-methionine + precorrin-1(8-) in the intracellular. MNXR6043_i (EC 2.1.1.107), encoded by MetaCyc_GJCK_519_MONOMER.
- H(+) + S-adenosyl-L-homocysteine + precorrin-1(8-) <-> S-adenosyl-L-methionine + uroporphyrinogen III(8-) in the intracellular. S-adenosyl-L-methionine:uroporphyrinogen-III C-methyltransferase (EC 2.1.1.107), encoded by MetaCyc_GJCK_519_MONOMER. KEGG R07237.
- 2 H(+) + S-adenosyl-L-methionine + cobalt-precorrin-7 <-> CO(2) + S-adenosyl-L-homocysteine + cobalt-precorrin-8x in the intracellular. MNXR9219_i (EC 2.1.1.196), no gene assigned.
- cobalt-precorrin-8x <-> cobyrinate in the intracellular. MNXR37818_i, no gene assigned.
- 2 H(+) + S-adenosyl-L-homocysteine + cobalt-precorrin-6A <-> S-adenosyl-L-methionine + cobalt-precorrin-5B in the intracellular. MNXR9218_i (EC 2.1.1.195), no gene assigned.
- H2O + cobalt-precorrin-5A <-> H(+) + cobalt-precorrin-5B + acetaldehyde in the intracellular. MNXR9226_i (EC 3.7.1.12), no gene assigned.
- 4-fluoro-L-threonine zwitterion + acetaldehyde <-> L-threonine zwitterion + fluoroacetaldehyde in the intracellular. fluoroacetaldehyde:L-threonine aldehydetransferase (EC 2.2.1.8), no gene assigned. KEGG R07247.
- 2 H2O + acetaldehyde <-> hydrogen peroxide + ethanol in the intracellular. MNXR1047_i (EC 1.11.1.6), encoded by MetaCyc_GJCK_1946_MONOMER.
- H(+) + S-adenosyl-L-homocysteine + cobalt-precorrin-3 <-> S-adenosyl-L-methionine + cobalt-precorrin-2 in the intracellular. MNXR37815_i (EC 2.1.1.151), no gene assigned.
- H(+) + S-adenosyl-L-homocysteine + tRNA containing 5-methylaminomethyl-2-thiouridylate <-> S-adenosyl-L-methionine + a tRNA containing 5-aminomethyl-2-thiouridine in the intracellular. S-adenosyl-L-methionine:tRNA 5-methylaminomethyl-2-thiouridine methyltransferase (EC 2.1.1.61), encoded by MetaCyc_GJCK_3053_MONOMER. KEGG R00601.
- H(+) + 3-O-methyldopa + S-adenosyl-L-homocysteine <-> S-adenosyl-L-methionine + L-dopa zwitterion in the intracellular. MNXR21073_i (EC 2.1.1.6), encoded by MetaCyc_GJCK_1736_MONOMER.
- H(+) + a guaiacol + S-adenosyl-L-homocysteine <-> L-leucine zwitterion + S-adenosyl-L-methionine in the intracellular. MNXR61896_i (EC 2.1.1.6), encoded by MetaCyc_GJCK_1736_MONOMER.
- H(+) + 3-methoxy-5-hydroxytoluene + S-adenosyl-L-homocysteine <-> S-adenosyl-L-methionine + orcinol in the intracellular. MNXR23570_i (EC 2.1.1.6), encoded by MetaCyc_GJCK_1736_MONOMER.
- H(+) + S-adenosyl-L-homocysteine + a phospholipid cyclopropane fatty acid <-> a phospholipid olefinic fatty acid + S-adenosyl-L-methionine in the intracellular. S-Adenosyl-L-methionine:unsaturated-phospholipid methyltransferase (cyclizing) (EC 2.1.1.79), encoded by MetaCyc_GJCK_450_MONOMER or MetaCyc_GJCK_511_MONOMER or MetaCyc_GJCK_3428_MONOMER. KEGG R03411.
- S-adenosyl-L-homocysteine + a methylated methyl acceptor <-> S-adenosyl-L-methionine + a demethylated methyl acceptor in the intracellular. MNXR49698_i (EC 2.1.1.-), no gene assigned.
- H(+) + 2 S-adenosyl-L-homocysteine + precorrin-2(7-) <-> 2 S-adenosyl-L-methionine + uroporphyrinogen III(8-) in the intracellular. MNXR5286_i (EC 2.1.1.107), encoded by MetaCyc_GJCK_519_MONOMER.
- trans-aconitate(3-) + S-adenosyl-L-methionine <-> S-adenosyl-L-homocysteine + (2E)-3-(methoxycarbonyl)pent-2-enedioate(2-) in the intracellular. S-adenosyl-L-methionine:(E)-prop-1-ene-1,2,3-tricarboxylate 2'-O-methyltransferase (EC 2.1.1.144), encoded by MetaCyc_GJCK_296_MONOMER. KEGG R05763.
- H(+) + oxalyl-CoA(5-) <-> CO(2) + formyl-CoA in the intracellular. MNXR62057_i (EC 4.1.1.8), encoded by MetaCyc_GJCK_121_MONOMER.
- H(+) + 3-methyl-2-oxobutanoate <-> CO(2) + isobutyraldehyde in the intracellular. MNXR22886_i (EC 4.1.1.72), encoded by MetaCyc_GJCK_871_MONOMER.
- 2-Hydroxymuconate semialdehyde + CO(2) <-> H(+) + H(+) + 2-hydroxy-5-carboxymuconate-6-semialdehyde in the intracellular. MNXR62231_i, no gene assigned.
- H(+) + 2-hydroxy-5-carboxymuconate-6-semialdehyde <-> 3,4-dihydroxybenzoate + dioxygen in the intracellular. MNXR21085_i, no gene assigned.
- H(+) + 2-iminoacetate + hydrogen peroxide <-> glycine + dioxygen in the intracellular. MNXR22261_i (EC 1.4.3.19), encoded by MetaCyc_GJCK_418_MONOMER.
- S-alkyl-L-cysteine + glycine <-> a [Cys-Gly]-S-conjugate + H2O in the intracellular. MNXR36124_i (EC 3.4.11.2), encoded by MetaCyc_GJCK_2500_MONOMER.
- H2O + 4-hydroxy-2-nonenal-[Cys-Gly] conjugate <-> glycine + 4-hydroxy-2-nonenal-[L-Cys] conjugate in the intracellular. MNXR63160_i (EC 3.4.11.2), no gene assigned.
- glycine + a [glycine-cleavage complex H protein] N6-lipoyl-L-lysine <-> a [glycine-cleavage complex H protein] N6-aminomethyldihydrolipoyl-L-lysine + CO(2) in the intracellular. MNXR20389_i (EC 1.4.4.2), encoded by MetaCyc_GJCK_1870_MONOMER.
- 3 H(+) + 4-coumaroyl-CoA + 3 malonyl-CoA <-> 4 CoA + 2',4,4',6'-tetrahydroxychalcone + 3 CO(2) in the intracellular. MNXR62047_i (EC 2.3.1.74), encoded by MetaCyc_GJCK_1689_MONOMER or MetaCyc_GJCK_1698_MONOMER.
- H(+) + 3-methyl-2-oxobutanoate + an [apo BCAA dehydrogenase E2 protein] N6-lipoyl-L-lysine <-> an [apo BCAA dehydrogenase E2 protein] N6-S-[2-methylpropanoyl]dihydrolipoyl-L-lysine + CO(2) in the intracellular. MNXR61463_i (EC 1.2.4.4), no gene assigned.
- isobutyryl-CoA + an [apo BCAA dehydrogenase E2 protein] N6-dihydrolipoyl-L-lysine <-> an [apo BCAA dehydrogenase E2 protein] N6-S-[2-methylpropanoyl]dihydrolipoyl-L-lysine + CoA in the intracellular. MNXR19382_i (EC 2.3.1.168), no gene assigned.
- 2 H(+) + L-2-amino-3-oxobutanoate <-> ammonioacetone + CO(2) in the intracellular. R03758 (EC 1.1.1.103), no gene assigned. KEGG R03758.
- CO(2) + 2 reduced ferredoxin + succinyl-CoA <-> CoA + 2 oxidized ferredoxin + 2-oxoglutarate in the intracellular. MNXR61480_i (EC 1.2.7.3), no gene assigned.
- D-threo-isocitrate(3-) + NADP(+) <-> CO(2) + 2-oxoglutarate + NADPH in the intracellular. MNXR3069_i (EC 1.1.1.42), encoded by MetaCyc_GJCK_69_MONOMER or MetaCyc_GJCK_3378_MONOMER.
- 8 CoA + 8 CO(2) + octaketide <-> a polyketide synthase containing an [acp] domain + 8 malonyl-CoA in the intracellular. MNXR63992_i (EC 2.3.1.-), no gene assigned.
- H2O + a polyketide synthase containing an [acp] domain + 4-(3'-acetyl-5'-hydroxy-4'-oxo-1',4'-dihydronapthalen-2'-yl)-3-oxobutanoate <-> a (3'-hydroxy-2'-(3''-oxobutanoyl)phenyl)-3,5-dioxohexanethioate-[PKS-acp] in the intracellular. MNXR24383_i (EC 4.-.-.-), no gene assigned.
- a (1',5'-dihydroxy-3'-oxo-2'-(3''-oxobutanoyl)cyclohexyl)-3,5-dioxohexanethioate-[PKS-acp] <-> a (3'-hydroxy-2'-(3''-oxobutanoyl)phenyl)-3,5-dioxohexanethioate-[PKS-acp] + 2 H2O in the intracellular. MNXR24382_i (EC 4.2.1.-), no gene assigned.
- a C87-trans-keto-mycolate-[pks13-c-ppb] + D-mannopyranosyl-1-phosphoheptaprenol <-> 6-O-trans-keto-mycolyl-β-D-mannopyranosyl-1-phosphoheptaprenol + a polyketide synthase containing an [acp] domain in the intracellular. MNXR24483_i, no gene assigned.
- 6-O-trans-keto-mycolyl-β-D-mannopyranosyl-1-phosphoheptaprenol + alpha,alpha-trehalose 6-phosphate(2-) <-> 6-O-trans-keto-mycolyl-trehalose-6-phosphate + D-mannopyranosyl-1-phosphoheptaprenol in the intracellular. MNXR24574_i, no gene assigned.
- trehalose-trans-keto-mono-mycolate + phosphate <-> 6-O-trans-keto-mycolyl-trehalose-6-phosphate + H2O in the intracellular. MNXR24436_i (EC 3.1.3.12), encoded by MetaCyc_GJCK_3410_MONOMER.
- 6-O-cis-keto-mycolyl-β-D-mannopyranosyl-1-phosphoheptaprenol + alpha,alpha-trehalose 6-phosphate(2-) <-> 6-O-cis-keto-mycolyl-trehalose-6-phosphate + D-mannopyranosyl-1-phosphoheptaprenol in the intracellular. MNXR24573_i, no gene assigned.
- trehalose-cis-keto-mono-mycolate + phosphate <-> 6-O-cis-keto-mycolyl-trehalose-6-phosphate + H2O in the intracellular. MNXR24435_i (EC 3.1.3.12), encoded by MetaCyc_GJCK_3410_MONOMER.
- 6-O-trans-methoxy-mycolyl-β-D-mannopyranosyl-1-phosphoheptaprenol + alpha,alpha-trehalose 6-phosphate(2-) <-> 6-O-trans-methoxy-mycolyl-trehalose-6-phosphate + D-mannopyranosyl-1-phosphoheptaprenol in the intracellular. MNXR24572_i, no gene assigned.
- trehalose-trans-methoxy-mono-mycolate + phosphate <-> 6-O-trans-methoxy-mycolyl-trehalose-6-phosphate + H2O in the intracellular. MNXR24434_i (EC 3.1.3.12), encoded by MetaCyc_GJCK_3410_MONOMER.
- 6-O-cis-methoxy-mycolyl-β-D-mannopyranosyl-1-phosphoheptaprenol + alpha,alpha-trehalose 6-phosphate(2-) <-> 6-O-cis-methoxy-mycolyl-trehalose-6-phosphate + D-mannopyranosyl-1-phosphoheptaprenol in the intracellular. MNXR24571_i, no gene assigned.
- trehalose-cis-methoxy-mono-mycolate + phosphate <-> 6-O-cis-methoxy-mycolyl-trehalose-6-phosphate + H2O in the intracellular. MNXR24433_i (EC 3.1.3.12), encoded by MetaCyc_GJCK_3410_MONOMER.
- 6-O-mycolyl-trehalose-6-phosphate + D-mannopyranosyl-1-phosphoheptaprenol <-> 6-O-mycolyl-β-D-mannopyranosyl-1-phosphoheptaprenol + alpha,alpha-trehalose 6-phosphate(2-) in the intracellular. MNXR24570_i, no gene assigned.
- a C78-α-mycolate-[pks13-c-ppb] + D-mannopyranosyl-1-phosphoheptaprenol <-> 6-O-mycolyl-β-D-mannopyranosyl-1-phosphoheptaprenol + a polyketide synthase containing an [acp] domain in the intracellular. MNXR24479_i, no gene assigned.
- a C86-cis-keto-mycolate-[pks13-c-ppb] + D-mannopyranosyl-1-phosphoheptaprenol <-> 6-O-cis-keto-mycolyl-β-D-mannopyranosyl-1-phosphoheptaprenol + a polyketide synthase containing an [acp] domain in the intracellular. MNXR24482_i, no gene assigned.
- a C86-trans-methoxy-mycolate-[pks13-c-ppb] + D-mannopyranosyl-1-phosphoheptaprenol <-> 6-O-trans-methoxy-mycolyl-β-D-mannopyranosyl-1-phosphoheptaprenol + a polyketide synthase containing an [acp] domain in the intracellular. MNXR24481_i, no gene assigned.
- a C85-cis-methoxy-mycolate-[pks13-c-ppb] + D-mannopyranosyl-1-phosphoheptaprenol <-> 6-O-cis-methoxy-mycolyl-β-D-mannopyranosyl-1-phosphoheptaprenol + a polyketide synthase containing an [acp] domain in the intracellular. MNXR24480_i, no gene assigned.
- H(+) + alpha-D-glucose 6-phosphate(2-) + GDP-D-glucose <-> H(+) + GDP(2-) + alpha,alpha-trehalose 6-phosphate(2-) in the intracellular. MNXR61575_i (EC 2.4.1.36), no gene assigned.
- H(+) + guanosine 3',5'-bis(diphosphate) + AMP <-> ATP + GDP(2-) in the intracellular. MNXR55552_i (EC 2.7.6.5), encoded by MetaCyc_GJCK_2619_MONOMER.
- H2O + dGDP + an oxidized NrdH glutaredoxin-like protein <-> GDP(2-) + a reduced NrdH glutaredoxin-like protein in the intracellular. MNXR63988_i (EC 1.17.4.-), no gene assigned.
- CDP + an oxidized NrdH glutaredoxin-like protein <-> H2O + dCDP + a reduced NrdH glutaredoxin-like protein in the intracellular. MNXR62119_i (EC 1.17.4.-), no gene assigned.
- UDP + a reduced NrdH glutaredoxin-like protein <-> H2O + dUDP + an oxidized NrdH glutaredoxin-like protein in the intracellular. MNXR63986_i (EC 1.17.4.-), no gene assigned.
- H2O + dADP + an oxidized NrdH glutaredoxin-like protein <-> ADP + a reduced NrdH glutaredoxin-like protein in the intracellular. MNXR63987_i (EC 1.17.4.-), no gene assigned.
- H(+) + alpha,alpha-trehalose 6-phosphate(2-) + ADP <-> alpha-D-glucose 6-phosphate(2-) + ADP-D-glucose in the intracellular. MNXR22870_i (EC 2.4.1.-), no gene assigned.
- a biotinylated [BCCP dimer] + malonyl-CoA <-> a carboxylated-biotinylated [BCCP dimer] + acetyl-CoA(4-) in the intracellular. MNXR63875_i (EC 6.4.1.2), encoded by MetaCyc_GJCK_922_MONOMER.
- CoA + 3-oxohexanoyl-CoA <-> acetyl-CoA(4-) + butanoyl-CoA in the intracellular. MNXR62627_i (EC 2.3.1.16), encoded by MetaCyc_GJCK_1099_MONOMER or MetaCyc_GJCK_244_MONOMER or MetaCyc_GJCK_931_MONOMER or MetaCyc_GJCK_3556_MONOMER or MetaCyc_GJCK_3557_MONOMER or MetaCyc_GJCK_3574_MONOMER.
- CoA + 3,22-dioxochol-4-en-24-oyl-CoA <-> acetyl-CoA(4-) + 3-oxo-23,24-bisnorchol-4-en-22-oyl-CoA in the intracellular. MNXR22325_i (EC 2.3.1.16), encoded by MetaCyc_GJCK_1099_MONOMER or MetaCyc_GJCK_244_MONOMER or MetaCyc_GJCK_931_MONOMER or MetaCyc_GJCK_3556_MONOMER or MetaCyc_GJCK_3557_MONOMER or MetaCyc_GJCK_3574_MONOMER.
- CoA + 3-oxodecanoyl-CoA <-> acetyl-CoA(4-) + octanoyl-CoA(4-) in the intracellular. MNXR63113_i (EC 2.3.1.16), encoded by MetaCyc_GJCK_1099_MONOMER.
- CoA + 4-hydroxybenzoyl-acetyl-CoA <-> acetyl-CoA(4-) + 4-hydroxybenzoyl-CoA(4-) in the intracellular. MNXR21332_i (EC 2.3.1.16), encoded by MetaCyc_GJCK_1099_MONOMER or MetaCyc_GJCK_244_MONOMER or MetaCyc_GJCK_931_MONOMER or MetaCyc_GJCK_3556_MONOMER or MetaCyc_GJCK_3557_MONOMER or MetaCyc_GJCK_3574_MONOMER.
- CoA + 2-amino-4-oxopentanoic acid zwitterion <-> D-alanine zwitterion + acetyl-CoA(4-) in the intracellular. 2-amino-4-ketopentanoate thiolase (EC 2.3.1.-), no gene assigned. KEGG R00399.
- H2O + 3-[(3aS,4S,5R,7aS)-5-hydroxy-7a-methyl-1-oxo-octahydro-1H-inden-4-yl]-3-oxopropanoyl-CoA <-> H(+) + 3-[(3aS,4S,5R,7aS)-5-hydroxy-7a-methyl-1-oxo-octahydro-1H-indene-4-carboxylate + acetyl-CoA(4-) in the intracellular. MNXR22346_i (EC 3.1.2.-), no gene assigned.
- CoA + a ribosomal protein-N-acetyl-L-alanine <-> acetyl-CoA(4-) + a ribosomal protein-L-alanine in the intracellular. MNXR19372_i (EC 2.3.1.128), encoded by MetaCyc_GJCK_1014_MONOMER or MetaCyc_GJCK_3457_MONOMER.
- CoA + 3-oxo-5,6-dehydrosuberyl-CoA <-> acetyl-CoA(4-) + 2,3-dehydroadipyl-CoA in the intracellular. MNXR63950_i (EC 2.3.1.16, 2.3.1.n11), no gene assigned.
- H2O + 2,3-dehydroadipyl-CoA <-> 3-hydroxyadipyl-CoA in the intracellular. MNXR63951_i (EC 4.2.1.17), encoded by MetaCyc_GJCK_1165_MONOMER or MetaCyc_GJCK_459_MONOMER or MetaCyc_GJCK_641_MONOMER or MetaCyc_GJCK_687_MONOMER or MetaCyc_GJCK_689_MONOMER or MetaCyc_GJCK_923_MONOMER or MetaCyc_GJCK_989_MONOMER or MetaCyc_GJCK_1095_MONOMER or MetaCyc_GJCK_1096_MONOMER or MetaCyc_GJCK_1170_MONOMER or MetaCyc_GJCK_1171_MONOMER or MetaCyc_GJCK_1510_MONOMER or MetaCyc_GJCK_1973_MONOMER or MetaCyc_GJCK_2518_MONOMER or MetaCyc_GJCK_2705_MONOMER or MetaCyc_GJCK_2857_MONOMER or MetaCyc_GJCK_3068_MONOMER or MetaCyc_GJCK_3411_MONOMER or MetaCyc_GJCK_3412_MONOMER or MetaCyc_GJCK_3550_MONOMER or MetaCyc_GJCK_3584_MONOMER or MetaCyc_GJCK_3815_MONOMER.
- H(+) + a peptidoglycan with D,D cross-link (S. aureus) + 4 D-alanine zwitterion + Undecaprenyl diphosphate <-> 2 a peptidoglycan dimer (S. aureus) + 3 H2O in the intracellular. MNXR62278_i (EC 3.4.16.4), encoded by MetaCyc_GJCK_2935_MONOMER or MetaCyc_GJCK_3370_MONOMER.
- D-alanine zwitterion + a N-acetylglucosamine--N-acetylmuramyl-(tetrapeptide) pyrophosphoryl-undecaprenol <-> a lipid II + H2O in the intracellular. MNXR19851_i (EC 3.4.16.4), encoded by MetaCyc_GJCK_2935_MONOMER or MetaCyc_GJCK_3370_MONOMER.
- H(+) + a peptidoglycan with D,D cross-link (E. faecium) + 4 D-alanine zwitterion + Undecaprenyl diphosphate <-> 2 a peptidoglycan dimer (E. faeciums) + 3 H2O in the intracellular. MNXR62358_i (EC 3.4.16.4), encoded by MetaCyc_GJCK_2935_MONOMER or MetaCyc_GJCK_3370_MONOMER.
- a peptidoglycan dimer (meso-diaminopimelate containing) + 2 H2O <-> a peptidoglycan with D,D cross-links (meso-diaminopimelate containing) + 2 D-alanine zwitterion + Undecaprenyl diphosphate in the intracellular. MNXR62348_i (EC 3.4.16.4), encoded by MetaCyc_GJCK_2935_MONOMER or MetaCyc_GJCK_3370_MONOMER.
- H(+) + a peptidoglycan tetramer with L,D cross-links (L-lys-D-Asn-L-Lys) + 4 D-alanine zwitterion + Undecaprenyl diphosphate <-> 2 a peptidoglycan dimer (tetrapeptide) + 3 H2O in the intracellular. MNXR62356_i (EC 3.4.16.-), no gene assigned.
- H(+) + a peptidoglycan dimer (tetrapeptide) + Undecaprenyl diphosphate <-> 2 N-acetylmuramoyl-L-alanyl-D-isoglutaminyl-N-(β-D-asparaginyl)-L-lysyl-D-alanine-diphosphoundecaprenyl-N-acetylglucosamine in the intracellular. MNXR62355_i (EC 2.4.1.129), no gene assigned.
- N-acetylmuramoyl-L-alanyl-D-isoglutaminyl-N-(β-D-asparatyl)-L-lysyl-D-alanine-diphosphoundecaprenyl-N-acetylglucosamine + NH4(+) <-> N-acetylmuramoyl-L-alanyl-D-isoglutaminyl-N-(β-D-asparaginyl)-L-lysyl-D-alanine-diphosphoundecaprenyl-N-acetylglucosamine + H2O in the intracellular. MNXR21402_i, no gene assigned.
- D-alanine zwitterion + UDP-N-acetylmuramoyl-L-alanyl-γ-D-glutamyl-L-lysyl-D-alanine <-> UDP-N-acetylmuramoyl-L-alanyl-gamma-D-glutamyl-L-lysyl-D-alanyl-D-alanine(3-) + H2O in the intracellular. MNXR35070_i (EC 3.4.17.14), no gene assigned.
- H(+) + UDP-N-acetylmuramoyl-L-alanyl-gamma-D-glutamyl-L-lysyl-D-alanyl-D-alanine(3-) + ADP + phosphate <-> ATP + D-alanyl-D-alanine + UDP-N-acetylmuramoyl-L-alanyl-D-gamma-glutamyl-L-lysine(3-) in the intracellular. MNXR26369_i (EC 6.3.2.10), encoded by MetaCyc_GJCK_2182_MONOMER.
- undecaprenyldiphosphonato-N-acetyl-(N-acetylglucosaminyl)muramoyl-L-alanyl-gamma-D-glutamyl-L-lysyl-D-alanyl-D-alanine + peptidoglycan <-> peptidoglycan + Undecaprenyl diphosphate in the intracellular. MNXR61525_i (EC 2.4.1.129), no gene assigned.
- H(+) + a peptidoglycan dimer (meso-diaminopimelate containing) + Undecaprenyl diphosphate <-> 2 N-acetylmuramoyl-L-alanyl-D-glutamyl-meso-2,6-diaminopimelyl-D-alanyl-D-alanine-diphosphoundecaprenyl-N-acetylglucosamine in the intracellular. MNXR63920_i (EC 2.4.1.129), encoded by MetaCyc_GJCK_2187_MONOMER.
- H(+) + 2-carboxyl-cerotoyl-CoA <-> hexacosanoyl-CoA + CO(2) in the intracellular. MNXR64061_i (EC 6.4.1.3), encoded by MetaCyc_GJCK_992_MONOMER or MetaCyc_GJCK_2534_MONOMER or MetaCyc_GJCK_2271_MONOMER or MetaCyc_GJCK_3315_MONOMER or MetaCyc_GJCK_3840_MONOMER.
- H(+) + 1,4-dihydroxy-2-naphthoate + all-trans-Octaprenyl diphosphate <-> diphosphate(3-) + CO(2) + 2-demethylmenaquinol-8 in the intracellular. MNXR55224_i (EC 2.5.1.74), encoded by MetaCyc_GJCK_542_MONOMER.
- a 3-oxo-C87-trans-keto-mycolate-[pks13-c-ppb] + CO(2) <-> a trans-keto-meroacyl-[pks13-ks] + a 2-carboxyl-cerotoyl-[pks13-c-ppb] in the intracellular. MNXR24590_i (EC 2.1.1.-), no gene assigned.
- a trans-keto-meroacyl-[pks13-n-ppb] <-> a trans-keto-meroacyl-[pks13-ks] in the intracellular. MNXR24581_i (EC 2.1.1.-), no gene assigned.
- a 3-oxo-C86-cis-keto-mycolate-[pks13-c-ppb] + CO(2) <-> a cis-keto-meroacyl-[pks13-ks] + a 2-carboxyl-cerotoyl-[pks13-c-ppb] in the intracellular. MNXR24589_i (EC 2.1.1.-), no gene assigned.
- a cis-keto-meroacyl-[pks13-n-ppb] <-> a cis-keto-meroacyl-[pks13-ks] in the intracellular. MNXR24580_i (EC 2.1.1.-), no gene assigned.
- a 3-oxo-C86-trans-methoxy-mycolate-[pks13-c-ppb] + CO(2) <-> a trans-methoxy-meroacyl-[pks13-ks] + a 2-carboxyl-cerotoyl-[pks13-c-ppb] in the intracellular. MNXR24587_i (EC 2.1.1.-), no gene assigned.
- a trans-methoxy-meroacyl-[pks13-n-ppb] <-> a trans-methoxy-meroacyl-[pks13-ks] in the intracellular. MNXR24579_i (EC 2.1.1.-), no gene assigned.
- a 3-oxo-C85-cis-methoxy-mycolate-[pks13-c-ppb] + CO(2) <-> a cis-methoxy-meroacyl-[pks13-ks] + a 2-carboxyl-cerotoyl-[pks13-c-ppb] in the intracellular. MNXR24586_i (EC 2.1.1.-), no gene assigned.
- a cis-methoxy-meroacyl-[pks13-n-ppb] <-> a cis-methoxy-meroacyl-[pks13-ks] in the intracellular. MNXR24565_i (EC 2.1.1.-), no gene assigned.
- a 3-oxo-C78-α-mycolate-[pks13-c-ppb] + CO(2) <-> an α-meroacyl-[pks13-ks] + a 2-carboxyl-cerotoyl-[pks13-c-ppb] in the intracellular. MNXR24585_i (EC 2.1.1.-), no gene assigned.
- an α-meroacyl-[pks13-n-ppb] <-> an α-meroacyl-[pks13-ks] in the intracellular. MNXR24551_i (EC 2.1.1.-), no gene assigned.
- a cis-keto-meroacyl-AMP + 2-carboxyl-cerotoyl-CoA <-> a cis-keto-meroacyl-[pks13-n-ppb] + CoA + AMP + a 2-carboxyl-cerotoyl-[pks13-c-ppb] in the intracellular. MNXR24486_i (EC 2.1.1.-), no gene assigned.
- CoA + a trans-methoxy-meroacyl-[pks13-n-ppb] + AMP + a 2-carboxyl-cerotoyl-[pks13-c-ppb] <-> a trans-methoxy-meroacyl-AMP + 2-carboxyl-cerotoyl-CoA in the intracellular. MNXR24485_i (EC 2.1.1.-), no gene assigned.
- a trans-methoxy-meroacyl-AMP + ADP + phosphate + holo-[acyl-carrier protein] <-> a trans-methoxy-C60-meroacyl-[acp] + ATP in the intracellular. MNXR38026_i (EC 6.2.1.-), no gene assigned.
- a trans-methoxy-C60-meroacyl-[acp] <-> a trans-delta18-37-hydroxy-38-methyl-C58:1-[acp] in the intracellular. MNXR24497_i (EC 2.1.1.-), no gene assigned.
- a cis-delta19-37-hydroxy-38-methyl-C57:1-[acp] <-> a trans-delta18-37-hydroxy-38-methyl-C58:1-[acp] in the intracellular. MNXR24495_i (EC 2.1.1.-), no gene assigned.